AGORA2 Brevibacillus agri 5 2: Lipopolysaccharide biosynthesis
Organism: Brevibacillus agri 5 2
3 reactions and 3 genes.

1. heptosyltransferase IV (LPS core synthesis), EC 2.4.1.56
   ADP-L-glycero-D-manno-heptose + glucosyl-glucosyl-galactosyl-glucosyl-inner core oligosaccharide lipid A -> ADP + core oligosaccharide lipid A + H+  (cytosol)
   Genes: g.240096.CDS.3308

2. 3-deoxy-manno-octulosonate cytidylyltransferase, EC 2.7.7.38
   CTP + 3-Deoxy-D-manno-2-octulosonate -> CMP-3-deoxy-D-manno-octulosonate + Diphosphate  (cytosol)
   Genes: g.240096.CDS.3123

3. dTDP-4-dehydrorhamnose reductase, reversible, EC 1.1.1.133
   dTDP-4-dehydro-6-deoxy-L-mannose(2-) + H+ + NADPH <-> dTDP-L-rhamnose + NADP+  (cytosol)
   Genes: g.240096.CDS.938 or g.240096.CDS.938